Pathway: Carbon fixation in photosynthetic organisms - Pseudomonas savastanoi pv. savastanoi
KEGG pathway psav00710
Organism: Pseudomonas savastanoi pv. savastanoi (Prokaryotes > Bacteria > other Gammaproteobacteria > Pseudomonas)
Genes are placed on KEGG's reference pathway by orthology. The organism may not use every step.
Only part of this genome's gene assignments is listed here.
Class: Metabolism > Energy metabolism

[Reactions]
3-Phospho-D-glycerate => 3-Phospho-D-glyceroyl phosphate. ATP + 3-Phospho-D-glycerate <=> ADP + 3-Phospho-D-glyceroyl phosphate (R01512, EC 2.7.2.3). Catalysed by phosphoglycerate kinase: PSA3335_26530.
D-Glyceraldehyde 3-phosphate + Glycerone phosphate => D-Fructose 1,6-bisphosphate. D-Fructose 1,6-bisphosphate <=> Glycerone phosphate + D-Glyceraldehyde 3-phosphate (R01068, EC 4.1.2.13). Catalysed by fructose-bisphosphate aldolase, class II: PSA3335_26510.
D-Fructose 1,6-bisphosphate => D-Fructose 6-phosphate. D-Fructose 1,6-bisphosphate + H2O <=> D-Fructose 6-phosphate + Orthophosphate (R00762, EC 3.1.3.11). Catalysed by fructose-1,6-bisphosphatase I: PSA3335_25480.
D-Fructose 6-phosphate + D-Glyceraldehyde 3-phosphate <=> D-Erythrose 4-phosphate + D-Xylulose 5-phosphate (R01067, EC 2.2.1.1). Catalysed by transketolase: PSA3335_09785, PSA3335_09790, PSA3335_26540.
D-Erythrose 4-phosphate + Glycerone phosphate => Sedoheptulose 1,7-bisphosphate. Sedoheptulose 1,7-bisphosphate <=> Glycerone phosphate + D-Erythrose 4-phosphate (R01829, EC 4.1.2.13). Catalysed by fructose-bisphosphate aldolase, class II: PSA3335_26510.
Sedoheptulose 7-phosphate + D-Glyceraldehyde 3-phosphate <=> D-Ribose 5-phosphate + D-Xylulose 5-phosphate (R01641, EC 2.2.1.1). Catalysed by transketolase: PSA3335_09785, PSA3335_09790, PSA3335_26540.
Phosphoenolpyruvate => Oxaloacetate. Orthophosphate + Oxaloacetate <=> H2O + Phosphoenolpyruvate + CO2 (R00345, EC 4.1.1.31). Catalysed by phosphoenolpyruvate carboxylase: PSA3335_10800.
